Sphingolipid metabolism - Bacillus sp. S3
KEGG pathway baca00600
Organism: Bacillus sp. S3 (Prokaryotes > Bacteria > Bacilli > Bacillus)
Projected from a reference pathway through KEGG orthologs, so not all of it need apply to this organism.
Class: Metabolism > Lipid metabolism

Reactions:
  Digalactosylceramide => Galactosylceramide. Digalactosylceramide + H2O <=> Galactosylceramide + D-Galactose (R04019, EC 3.2.1.22). Catalysed by alpha-galactosidase: FAY30_26880; alpha-galactosidase: FAY30_03260.
  Sulfatide => Galactosylceramide. Sulfatide + H2O <=> Galactosylceramide + Sulfate (R04856, EC 3.1.6.1). Catalysed by arylsulfatase: FAY30_21980, FAY30_26840.
  Lactosylceramide => Glucosylceramide. Lactosylceramide + H2O <=> Glucosylceramide + D-Galactose (R03355, EC 3.2.1.23). Catalysed by beta-galactosidase: FAY30_21650, FAY30_21970, FAY30_26785, FAY30_26915.
  Gangliotriaosylceramide-II3 sulfate => Lactosylceramide sulfate. Gangliotriaosylceramide-II3 sulfate + H2O <=> Lactosylceramide sulfate + N-Acetyl-D-galactosamine (R12963, EC 3.2.1.52). Catalysed by hexosaminidase: FAY30_01695, FAY30_22465, FAY30_23170.
  Globoside => alpha-D-Galactosyl-(1->4)-beta-D-galactosyl-(1->4)-beta-D-glucosyl-(1<->1)-ceramide. alpha-D-Galactosyl-(1->4)-beta-D-galactosyl-(1->4)-beta-D-glucosyl-(1<->1)-ceramide + N-Acetyl-D-galactosamine <=> Globoside + H2O (R04184, EC 3.2.1.52). Catalysed by hexosaminidase: FAY30_01695, FAY30_22465, FAY30_23170.
  alpha-D-Galactosyl-(1->4)-beta-D-galactosyl-(1->4)-beta-D-glucosyl-(1<->1)-ceramide => Lactosylceramide. alpha-D-Galactosyl-(1->4)-beta-D-galactosyl-(1->4)-beta-D-glucosyl-(1<->1)-ceramide + H2O <=> D-Galactose + Lactosylceramide (R03618, EC 3.2.1.22). Catalysed by alpha-galactosidase: FAY30_26880; alpha-galactosidase: FAY30_03260.
  N-Acetyl-D-galactosaminyl-(N-acetylneuraminyl)-D-galactosyl-D-glucosylceramide => GM3. N-Acetyl-D-galactosaminyl-(N-acetylneuraminyl)-D-galactosyl-D-glucosylceramide + H2O <=> GM3 + N-Acetyl-D-galactosamine (R04586, EC 3.2.1.52). Catalysed by hexosaminidase: FAY30_01695, FAY30_22465, FAY30_23170.
  GA2 => Lactosylceramide. GA2 + H2O <=> Lactosylceramide + N-Acetyl-D-galactosamine (R03492, EC 3.2.1.52). Catalysed by hexosaminidase: FAY30_01695, FAY30_22465, FAY30_23170.
